One subsystem of L_lactis_310 (DriesClose/Validation-PaRMMoSaHN), a genome-scale metabolic model of an organism or community that the file does not name: 8 reactions and 6 genes.

1. L-Arginine iminohydrolase, EC 3.5.3.6
   H2O + L-Arginine → Citrulline + NH3  (cytosol)
   Genes: MAHDIM_11705

2. Carbamoyl-phosphate:L-ornithine carbamoyltransferase, EC 2.1.3.3
   Carbamoylphosphate + Ornithine → Phosphate + H+ + Citrulline  (cytosol)
   Genes: MAHDIM_04755 or MAHDIM_09605 or MAHDIM_11700

3. trans-4-Hydroxy-L-proline:NAD+ 5-oxidoreductase, EC 1.5.1.2
   NAD + trans-4-Hydroxy-L-proline → 2 H+ + NADH + 3-Hydroxy-L-1-pyrroline-5-carboxylate  (cytosol)
   Genes: MAHDIM_08485 or MAHDIM_10940

4. trans-4-Hydroxy-L-proline:NADP+ 5-oxidoreductase, EC 1.5.1.2
   NADP + trans-4-Hydroxy-L-proline → 2 H+ + NADPH + 3-Hydroxy-L-1-pyrroline-5-carboxylate  (cytosol)
   Genes: MAHDIM_08485 or MAHDIM_10940

5. L-glutamate 5-semialdehyde dehydratase (spontaneous)
   L-Glutamate5-semialdehyde → H2O + H+ + 1-Pyrroline-5-carboxylate  (cytosol)

6. L-Proline:NAD+ 5-oxidoreductase, EC 1.5.1.2
   2 H+ + NADH + 1-Pyrroline-5-carboxylate → NAD + L-Proline  (cytosol)
   Genes: MAHDIM_08485 or MAHDIM_10940

7. proline oxidase, EC 1.5.1.2
   L-Proline + Ubiquinone-8 → H+ + 1-Pyrroline-5-carboxylate + Ubiquinol-8  (cytosol)
   Genes: MAHDIM_08485 or MAHDIM_10940

8. L-Proline:NADP+ 5-oxidoreductase, EC 1.5.1.2
   2 H+ + NADPH + 1-Pyrroline-5-carboxylate → NADP + L-Proline  (cytosol)
   Genes: MAHDIM_08485 or MAHDIM_10940

Genes: MAHDIM_11705, MAHDIM_08485, MAHDIM_10940, MAHDIM_04755, MAHDIM_09605, MAHDIM_11700

Subsystem: PWY-8187